One subsystem of AGORA2 uncultured Clostridium sp ERR1022385, a genome-scale metabolic model of uncultured Clostridium sp ERR1022385, version 2.01: 9 reactions and 19 genes.

1. acetyl-CoA C-acyltransferase (butanoyl-CoA) (r), EC 2.3.1.16
   Acetyl-CoA + Butanoyl-CoA <=> 3-Oxohexanoyl-CoA + Coenzyme A  (cytosol)
   Genes: (uncultured_Clostridium_sp_ERR1022385.RAST.CDS.6694 or uncultured_Clostridium_sp_ERR1022385.RAST.CDS.494 or uncultured_Clostridium_sp_ERR1022385.RAST.CDS.3862) or (uncultured_Clostridium_sp_ERR1022385.RAST.CDS.494 or uncultured_Clostridium_sp_ERR1022385.RAST.CDS.3862 or uncultured_Clostridium_sp_ERR1022385.RAST.CDS.6694)

2. acetyl-CoA C-acyltransferase (hexanoyl-CoA) (r), EC 2.3.1.16
   Acetyl-CoA + Hexanoyl-CoA (n-C6:0CoA) <=> 3-Oxooctanoyl-CoA + Coenzyme A  (cytosol)
   Genes: uncultured_Clostridium_sp_ERR1022385.RAST.CDS.6694 or uncultured_Clostridium_sp_ERR1022385.RAST.CDS.3862 or uncultured_Clostridium_sp_ERR1022385.RAST.CDS.494

3. acetyl-CoA C-acyltransferase (octanoyl-CoA) (r), EC 2.3.1.16
   Acetyl-CoA + Octanoyl-CoA (n-C8:0CoA) <=> 3-Oxodecanoyl-CoA + Coenzyme A  (cytosol)
   Genes: (uncultured_Clostridium_sp_ERR1022385.RAST.CDS.494 or uncultured_Clostridium_sp_ERR1022385.RAST.CDS.3862 or uncultured_Clostridium_sp_ERR1022385.RAST.CDS.6694) or (uncultured_Clostridium_sp_ERR1022385.RAST.CDS.494 or uncultured_Clostridium_sp_ERR1022385.RAST.CDS.3862 or uncultured_Clostridium_sp_ERR1022385.RAST.CDS.6694)

4. acetyl-CoA C-acyltransferase (decanoyl-CoA) (r), EC 2.3.1.16
   Acetyl-CoA + Decanoyl-CoA (n-C10:0CoA) <=> 3-Oxododecanoyl-CoA + Coenzyme A  (cytosol)
   Genes: (uncultured_Clostridium_sp_ERR1022385.RAST.CDS.6694 or uncultured_Clostridium_sp_ERR1022385.RAST.CDS.3862 or uncultured_Clostridium_sp_ERR1022385.RAST.CDS.494) or (uncultured_Clostridium_sp_ERR1022385.RAST.CDS.3862 or uncultured_Clostridium_sp_ERR1022385.RAST.CDS.494 or uncultured_Clostridium_sp_ERR1022385.RAST.CDS.6694)

5. acetyl-CoA C-acyltransferase (dodecanoyl-CoA) (r), EC 2.3.1.16
   Acetyl-CoA + Dodecanoyl-CoA (n-C12:0CoA) <=> 3-Oxotetradecanoyl-CoA + Coenzyme A  (cytosol)
   Genes: (uncultured_Clostridium_sp_ERR1022385.RAST.CDS.494 or uncultured_Clostridium_sp_ERR1022385.RAST.CDS.3862 or uncultured_Clostridium_sp_ERR1022385.RAST.CDS.6694) or (uncultured_Clostridium_sp_ERR1022385.RAST.CDS.6694 or uncultured_Clostridium_sp_ERR1022385.RAST.CDS.494 or uncultured_Clostridium_sp_ERR1022385.RAST.CDS.3862)

6. acetyl-CoA C-acyltransferase (tetradecanoyl-CoA) (r), EC 2.3.1.16
   Acetyl-CoA + Tetradecanoyl-CoA (n-C14:0CoA) <=> 3-oxopalmitoyl-CoA(4-) + Coenzyme A  (cytosol)
   Genes: uncultured_Clostridium_sp_ERR1022385.RAST.CDS.6694 or uncultured_Clostridium_sp_ERR1022385.RAST.CDS.494 or uncultured_Clostridium_sp_ERR1022385.RAST.CDS.3862

7. Acetyl Coenzyme A Carboxylase, EC 6.4.1.2
   Acetyl-CoA + ATP + Bicarbonate => ADP + proton + Malonyl-CoA + hydrogenphosphate  (cytosol)
   Genes: (uncultured_Clostridium_sp_ERR1022385.RAST.CDS.1022 or uncultured_Clostridium_sp_ERR1022385.RAST.CDS.6723) or (uncultured_Clostridium_sp_ERR1022385.RAST.CDS.564 or uncultured_Clostridium_sp_ERR1022385.RAST.CDS.6722 or uncultured_Clostridium_sp_ERR1022385.RAST.CDS.1020) or (uncultured_Clostridium_sp_ERR1022385.RAST.CDS.1004 or uncultured_Clostridium_sp_ERR1022385.RAST.CDS.565 or uncultured_Clostridium_sp_ERR1022385.RAST.CDS.6722 or uncultured_Clostridium_sp_ERR1022385.RAST.CDS.1020)

8. Malonyl Coenzyme A-Acp Transacylase, EC 2.3.1.85
   acyl carrier protein + Malonyl-CoA <=> Coenzyme A + Malonyl-[acyl-carrier protein]  (cytosol)
   Genes: (uncultured_Clostridium_sp_ERR1022385.RAST.CDS.560 or uncultured_Clostridium_sp_ERR1022385.RAST.CDS.998) or (uncultured_Clostridium_sp_ERR1022385.RAST.CDS.996 or uncultured_Clostridium_sp_ERR1022385.RAST.CDS.6598 or uncultured_Clostridium_sp_ERR1022385.RAST.CDS.4623 or uncultured_Clostridium_sp_ERR1022385.RAST.CDS.2887 or uncultured_Clostridium_sp_ERR1022385.RAST.CDS.566 or uncultured_Clostridium_sp_ERR1022385.RAST.CDS.3694 or uncultured_Clostridium_sp_ERR1022385.RAST.CDS.2976)

9. Acetyl Coenzyme A Acp Transacylase, EC 2.3.1.38
   acyl carrier protein + Acetyl-CoA <=> Acetyl-ACP + Coenzyme A  (cytosol)
   Genes: uncultured_Clostridium_sp_ERR1022385.RAST.CDS.2976 or uncultured_Clostridium_sp_ERR1022385.RAST.CDS.2887 or uncultured_Clostridium_sp_ERR1022385.RAST.CDS.4623 or uncultured_Clostridium_sp_ERR1022385.RAST.CDS.566 or uncultured_Clostridium_sp_ERR1022385.RAST.CDS.3694 or uncultured_Clostridium_sp_ERR1022385.RAST.CDS.996 or uncultured_Clostridium_sp_ERR1022385.RAST.CDS.6598

Genes: uncultured_Clostridium_sp_ERR1022385.RAST.CDS.6694, uncultured_Clostridium_sp_ERR1022385.RAST.CDS.494, uncultured_Clostridium_sp_ERR1022385.RAST.CDS.3862, uncultured_Clostridium_sp_ERR1022385.RAST.CDS.1022, uncultured_Clostridium_sp_ERR1022385.RAST.CDS.6723, uncultured_Clostridium_sp_ERR1022385.RAST.CDS.564, uncultured_Clostridium_sp_ERR1022385.RAST.CDS.6722, uncultured_Clostridium_sp_ERR1022385.RAST.CDS.1020, uncultured_Clostridium_sp_ERR1022385.RAST.CDS.1004, uncultured_Clostridium_sp_ERR1022385.RAST.CDS.565, uncultured_Clostridium_sp_ERR1022385.RAST.CDS.2976, uncultured_Clostridium_sp_ERR1022385.RAST.CDS.2887, uncultured_Clostridium_sp_ERR1022385.RAST.CDS.4623, uncultured_Clostridium_sp_ERR1022385.RAST.CDS.566, uncultured_Clostridium_sp_ERR1022385.RAST.CDS.3694, uncultured_Clostridium_sp_ERR1022385.RAST.CDS.996, uncultured_Clostridium_sp_ERR1022385.RAST.CDS.6598, uncultured_Clostridium_sp_ERR1022385.RAST.CDS.560, uncultured_Clostridium_sp_ERR1022385.RAST.CDS.998

Subsystem: Fatty acid oxidation